iEcSMS35_1347 (pascalaldo/bigg_models_data): Pentose Phosphate Pathway
Organism: an organism or community that the file does not name
12 reactions and 13 genes.

1. glucose 6-phosphate dehydrogenase (G6PDH2r), EC 1.1.1.363, 1.1.1.49
   NADP+ + D-Glucose 6-phosphate <-> 6-phospho-D-glucono-1,5-lactone + NADPH + H+  (cytosol)
   Genes: EcSMS35_1335

2. 6-phosphogluconolactonase (PGL), EC 3.1.1.31
   6-phospho-D-glucono-1,5-lactone + H2O -> 6-Phospho-D-gluconate + H+  (cytosol)
   Genes: EcSMS35_0790

3. 6-phosphogluconate dehydratase (EDD), EC 4.2.1.12
   6-Phospho-D-gluconate -> 2-Dehydro-3-deoxy-D-gluconate 6-phosphate + H2O  (cytosol)
   Genes: EcSMS35_1336

4. 2-dehydro-3-deoxy-phosphogluconate aldolase (EDA), EC 4.1.2.14, 4.1.2.55
   2-Dehydro-3-deoxy-D-gluconate 6-phosphate -> Pyruvate + Glyceraldehyde 3-phosphate  (cytosol)
   Genes: EcSMS35_1337

5. transaldolase (TALA), EC 2.2.1.2
   Sedoheptulose 7-phosphate + Glyceraldehyde 3-phosphate <-> D-Erythrose 4-phosphate + D-Fructose 6-phosphate  (cytosol)
   Genes: EcSMS35_2610 or EcSMS35_0007

6. Sedoheptulose 1,7-bisphosphate D-glyceraldehyde-3-phosphate-lyase (FBA3), EC 4.1.2, 4.1.2.13
   Sedoheptulose 1,7-bisphosphate <-> D-Erythrose 4-phosphate + Dihydroxyacetone phosphate  (cytosol)
   Genes: EcSMS35_3062

7. transketolase (TKT2), EC 2.2.1.1
   D-Xylulose 5-phosphate + D-Erythrose 4-phosphate <-> D-Fructose 6-phosphate + Glyceraldehyde 3-phosphate  (cytosol)
   Genes: EcSMS35_2611

8. transketolase (TKT1), EC 2.2.1.1
   D-Xylulose 5-phosphate + alpha-D-Ribose 5-phosphate <-> Sedoheptulose 7-phosphate + Glyceraldehyde 3-phosphate  (cytosol)
   Genes: EcSMS35_2611

9. phosphofructokinase (s7p) (PFK_3), EC 2.7.1, 2.7.1.11
   Sedoheptulose 7-phosphate + ATP -> ADP + Sedoheptulose 1,7-bisphosphate + H+  (cytosol)
   Genes: EcSMS35_4356

10. phosphogluconate dehydrogenase (GND), EC 1.1.1.351, 1.1.1.44
   6-Phospho-D-gluconate + NADP+ -> D-Ribulose 5-phosphate + CO2 + NADPH  (cytosol)
   Genes: EcSMS35_1031

11. ribulose 5-phosphate 3-epimerase (RPE), EC 5.1.3.1
   D-Ribulose 5-phosphate <-> D-Xylulose 5-phosphate  (cytosol)
   Genes: EcSMS35_3662

12. ribose-5-phosphate isomerase (RPI), EC 5.3.1.6
   alpha-D-Ribose 5-phosphate <-> D-Ribulose 5-phosphate  (cytosol)
   Genes: EcSMS35_3047 or EcSMS35_4556